filtered-Reactions.tbl (DriesClose/Validation-PaRMMoSaHN): PWY-8275
Organism: an organism or community that the file does not name
3 reactions and 3 genes.

1. pyruvate ferredoxin oxidoreductase, EC 1.2.7.1, 1.2.7.2
   H+ + CO2 + Acetyl-CoA + 2 Reducedferredoxin <-> Pyruvate + CoA + 2 Oxidizedferredoxin  (cytosol)
   Genes: HFBJIN_07865 or HFBJIN_09570 or HFBJIN_22190

2. PDH2, EC 1.2.7.1, 1.2.7.2
   2 H+ + Pyruvate + CoA + FMN -> CO2 + Acetyl-CoA + FMNH2  (cytosol)
   Genes: HFBJIN_07865 or HFBJIN_09570 or HFBJIN_22190

3. 2-oxobutanoate:ferredoxin 2-oxidoreductase (CoA-propionylating), EC 1.2.7.1, 1.2.7.2
   CoA + 2-Oxobutyrate + 2 Oxidizedferredoxin -> H+ + CO2 + Propionyl-CoA + 2 Reducedferredoxin  (cytosol)
   Genes: HFBJIN_07865 or HFBJIN_09570 or HFBJIN_22190